bin_101 (hariszaf/microbetag): Butanoate metabolism
Organism: an organism or community that the file does not name
6 reactions and 1 gene.
The model file names no subsystems; reactions are grouped by the subsystem or pathway that their identifiers have in BiGG, VMH, KEGG or MetaCyc, so a group may be only a fragment of its pathway.

- CO2 + H2O <-> H+ + Bicarbonate in the cytosol. HCO3 equilibration reaction (EC 4.2.1.1), spontaneous (no gene). Rhea 10748, 10749; KEGG R00132, R10092; MetaNetX MNXR100482.
- 4 H+ + Vinylacetyl-CoA <-> Crotonyl-CoA in the cytosol. VACOAI_2, no gene assigned.
- R Acetoin + NAD+ -> Diacetyl + H+ + NADH in the cytosol. Acetoin dehydrogenase (EC 1.1.1.303), no gene assigned. Rhea 22900, 22901; KEGG R02855; MetaNetX MNXR95419.
- Diacetyl + NADH + H+ -> R Acetoin + NAD+ in the cytosol. ACTD_1, encoded by bin_101_peg_1348.
- R Acetoin <-> S-acetoin in the cytosol. ARSR, no gene assigned.
- Diacetyl + NADH + H+ -> S-acetoin + NAD+ in the cytosol. SAOR, encoded by bin_101_peg_1348.